Glutathione metabolism in Peptoniphilus harei ERR2221371
Subsystem of AGORA2 Peptoniphilus harei ERR2221371, a genome-scale metabolic model of Peptoniphilus harei ERR2221371, version 2.01. It holds 4 reactions and 9 genes.
Reactions are grouped by the subsystem they have in other AGORA2 strains.

reaction | equation | compartment | EC | gene rule | PMID
(5-Glutamyl)-peptide:amino-acid 5-glutamyltransferase | L-3-Cyanoalanine + L-glutamate + H+ ⇌ gamma-Glutamyl-beta-cyanoalanine + H2O | cytoplasm | 2.3.2.2 | ERR2221371.contigs.RAST.CDS.770 or ERR2221371.contigs.RAST.CDS.537 | -
(5-Glutamyl)-peptide:amino-acid 5-glutamyltransferase | L-3-Cyanoalanine + L-glutamate + 2 H+ → gamma-Glutamyl-3-aminopropiononitrile + CO2 + H2O | cytoplasm | 2.3.2.2 | ERR2221371.contigs.RAST.CDS.537 or ERR2221371.contigs.RAST.CDS.770 | -
Alanyl Aminopeptidase (Cys-Gly) | L-cysteinylglycine + H2O → L-cysteine + Glycine | cytoplasm | 3.4.11.1, 3.4.11.2, 3.4.11.23, 3.4.13.-, 3.4.13.18 | ERR2221371.contigs.RAST.CDS.1046 or ERR2221371.contigs.RAST.CDS.1792 or ERR2221371.contigs.RAST.CDS.873 or ERR2221371.contigs.RAST.CDS.1761 or ERR2221371.contigs.RAST.CDS.2034 or ERR2221371.contigs.RAST.CDS.1322 or ERR2221371.contigs.RAST.CDS.1378 | -
Gamma-glutamyltransferase | L-cysteinylglycine + L-glutamate → Reduced glutathione + H2O | cytoplasm | 2.3.2.2 | ERR2221371.contigs.RAST.CDS.770 or ERR2221371.contigs.RAST.CDS.537 | -

Genes: ERR2221371.contigs.RAST.CDS.770, ERR2221371.contigs.RAST.CDS.537, ERR2221371.contigs.RAST.CDS.1046, ERR2221371.contigs.RAST.CDS.1792, ERR2221371.contigs.RAST.CDS.873, ERR2221371.contigs.RAST.CDS.1761, ERR2221371.contigs.RAST.CDS.2034, ERR2221371.contigs.RAST.CDS.1322, ERR2221371.contigs.RAST.CDS.1378